iRM588 (opencobra/m_model_collection): Histidine metabolism
Organism: Geobacter sulfurreducens PCA
10 reactions and 13 genes.
The model file names no subsystems; reactions are grouped by the subsystem or pathway that their identifiers have in BiGG, VMH, KEGG or MetaCyc, so a group may be only a fragment of its pathway.

- r5p + atp <=> prpp + h + amp in the cytoplasm. Phosphoribosylpyrophosphate synthetase (EC 2.7.6.1), encoded by GSU0661.
- prpp + atp => ppi + prbatp in the cytoplasm. ATP phosphoribosyltransferase (EC 2.4.2.17), encoded by GSU3101 or GSU1530.
- h2o + prbatp => ppi + h + prbamp in the cytoplasm. Phosphoribosyl-ATP pyrophosphatase (EC 3.6.1.31), encoded by GSU3094 or GSU1531.
- h2o + h + prbamp => prfp in the cytoplasm. Phosphoribosyl-AMP cyclohydrolase (EC 3.5.4.19), encoded by GSU1531.
- prfp <=> prlp in the cytoplasm. 1-(5-phosphoribosyl)-5-[(5-phosphoribosylamino)methylideneamino)imidazole-4-carboxamide isomerase (EC 5.3.1.16), encoded by GSU3096.
- prlp + gln-L => glu-L + 2 h + eig3p + aicar in the cytoplasm. Imidazole-glycerol-3-phosphate synthase (EC 2.4.2.-, 4.1.3.-, 4.3.2.), encoded by GSU3095 or GSU3097.
- h + eig3p => h2o + imacp in the cytoplasm. Imidazoleglycerol-phosphate dehydratase (EC 4.2.1.19), encoded by GSU3098.
- glu-L + imacp => akg + h + hisp in the cytoplasm. Histidinol-phosphate transaminase (EC 2.6.1.9), encoded by GSU2989 or GSU3099.
- h2o + hisp => pi + histd in the cytoplasm. Histidinol-phosphatase (EC 3.1.3.15), encoded by GSU2084.
- h2o + 2 nad + histd => his-L + 3 h + 2 nadh in the cytoplasm. Histidinol dehydrogenase (EC 1.1.1.23), encoded by GSU3100.